102618.7 (emmamglass/PATHGENN): Vitamin B6 metabolism
Organism: Helicobacter pylori NCTC 11637 = CCUG 17874 = ATCC 43504 = JCM 12093
5 reactions and 5 genes.
The model file names no subsystems; reactions are grouped by the subsystem or pathway that their identifiers have in BiGG, VMH, KEGG or MetaCyc, so a group may be only a fragment of its pathway.
Gene identifiers with a prefix, such as rhj:HZY79_12550, appear to be sequence matches in KEGG and can belong to other species.

reaction | equation | compartment | EC | gene rule | PMID
rxn03951_c: NAD-dependent threonine 4-phosphate dehydrogenase | 4-(Phosphonooxy)-threonine + NAD <=> 2-Amino-3-oxo-4-phosphonooxybutyrate + NADH + H+ | cytosol | 1.1.1.262 | rhj:HZY79_12550 or hpy:HP1583 | -
rxn05116_c: rxn05116 | H+ + 2-Amino-3-oxo-4-phosphonooxybutyrate => 3-Amino-2-oxopropyl phosphate + CO2 | cytosol | - | rhj:HZY79_12550 or hpy:HP1583 | -
rxn04070_c: pyridoxine 5'-phosphate synthase | 3-Amino-2-oxopropyl phosphate + 1-deoxy-D-xylulose5-phosphate => Pyridoxine phosphate + 2 H2O + Phosphate + H+ | cytosol | 2.6.99.2 | hpe:HPELS_08245 | -
rxn38275_c: PYRIDOXINE-4-DEHYDROGENASE-RXN | Pyridoxol + NADP <=> Pyridoxal + NADPH + H+ | cytosol | 1.1.1.65 | bur:Bcep18194_B2855 | -
rxn03446_c: O-Phospho-4-hydroxy-L-threonine phospho-lyase (adding water) | H2O + 4-(Phosphonooxy)-threonine => 4-Hydroxy-L-threonine + Phosphate | cytosol | 4.2.3.1 | hpa:HPAG1_0098 | -

Genes: rhj:HZY79_12550, hpy:HP1583, bur:Bcep18194_B2855, hpa:HPAG1_0098, hpe:HPELS_08245